One subsystem of bin40.fa_assembly.RAST.mdl (vicru93/Community-scale-metabolic-modelling-in-AD), a genome-scale metabolic model of an organism or community that the file does not name: 8 reactions.
The model file names no subsystems; reactions are grouped by the subsystem or pathway that their identifiers have in BiGG, VMH, KEGG or MetaCyc, so a group may be only a fragment of its pathway.

reaction | equation | compartment | EC | gene rule | PMID
all-trans-octaprenyl-diphosphate:4-hydroxybenzoate 3-octaprenyltransferase | 4-Hydroxybenzoate + Farnesylfarnesylgeraniol => 3-Octaprenyl-4-hydroxybenzoate + PPi + H+ | cytosol | 2.5.1.39, 2.5.1.- | - | -
3-octaprenyl-4-hydroxybenzoate carboxy-lyase | H+ + 3-Octaprenyl-4-hydroxybenzoate => CO2 + 2-Octaprenylphenol | cytosol | 4.1.1.- | - | -
Chorismate hydroxymutase | Chorismate => Isochorismate | cytosol | 5.4.4.2, 5.4.99.6 | - | -
2-succinyl-5-enolpyruvyl-6-hydroxy-3-cyclohexene-1-carboxylate synthase | Isochorismate + 2-Oxoglutarate + H+ => CO2 + 2-Succinyl-5-enolpyruvyl-6-hydroxy-3-cyclohexene-1-carboxylate | cytosol | 2.2.1.9 | - | -
2-succinyl-6-hydroxy-2,4-cyclohexadiene-1-carboxylate synthase | 2-Succinyl-5-enolpyruvyl-6-hydroxy-3-cyclohexene-1-carboxylate => SHCHC + Pyruvate | cytosol | 4.2.99.20 | - | -
(1R,6R)-6-hydroxy-2-succinylcyclohexa-2,4-diene-1-carboxylate hydrolyase (2-succinylbenzoate-forming) | SHCHC => H2O + Succinylbenzoate | cytosol | 4.2.1.113 | - | -
O-Succinylbenzoate:CoA ligase (AMP-forming) | Succinylbenzoate + ATP + CoA => PPi + AMP + H+ + Succinylbenzoyl-CoA | cytosol | 6.2.1.26 | - | -
S-adenosyl-L-methionine:3-(all-trans-octaprenyl)benzene-1,2-diol 2-O-methyltransferase | S-Adenosyl-L-methionine + 2-Octaprenyl-6-hydroxyphenol => S-Adenosyl-homocysteine + H+ + 2-Octaprenyl-6-methoxyphenol | cytosol | 2.1.1.222 | - | -

Subsystem: Ubiquinone and other terpenoid-quinone biosynthesis